L-glutamine biosynthesis III in Isoalcanivorax pacificus
Subsystem of Alcanivorax-pacificus (paromita98/RECONSTRUCTION-OF-GENOME-SCALE-METABOLIC-MODEL), a genome-scale metabolic model of Isoalcanivorax pacificus. It holds 20 reactions and 5 genes.

1. ATP:pyruvate,phosphate phosphotransferase (rxn00151_c0), EC 2.7.9.1
   Phosphate + Pyruvate + ATP -> PPi + 2 H+ + AMP + Phosphoenolpyruvate  (cytosol)
   KEGG R00206; MetaNetX MNXR103107

2. phosphate:oxaloacetate carboxy-lyase (adding phosphate;phosphoenolpyruvate-forming) (rxn00251_c0), EC 4.1.1.31
   H2O + CO2 + Phosphoenolpyruvate -> Phosphate + H+ + Oxaloacetate  (cytosol)
   Genes: NZ_CP004387_1_1293260_1295914
   KEGG R00345; MetaNetX MNXR103096

3. acetyl-CoA:oxaloacetate C-acetyltransferase (thioester-hydrolysing) (rxn00256_c0), EC 2.3.3.3, 2.3.3.16, 2.3.3.1, 4.1.3.7
   H2O + Acetyl-CoA + Oxaloacetate -> H+ + CoA + Citrate  (cytosol)
   Genes: NZ_CP004387_1_2125615_2124545
   KEGG R00351; MetaNetX MNXR96920

4. citrate hydroxymutase (rxn00973_c0), EC 4.2.1.3, 4.2.1.4
   Citrate <-> Isocitrate  (cytosol)
   Genes: NZ_CP004387_1_2207663_2210242
   KEGG R01324; MetaNetX MNXR95384

5. Isocitrate:NADP+ oxidoreductase (decarboxylating) (rxn00198_c0), EC 1.1.1.42
   NADP + Isocitrate -> CO2 + 2-Oxoglutarate + NADPH  (cytosol)
   Genes: NZ_CP004387_1_1989871_1991124
   KEGG R00267; MetaNetX MNXR100781

6. L-Glutamate:ferredoxin oxidoreductase (transaminating) (rxn05760_c0), EC 1.4.7.1
   2 H+ + 2-Oxoglutarate + L-Glutamine + 2 Reducedferredoxin -> 2 L-Glutamate + 2 Oxidizedferredoxin  (cytosol)
   Genes: NZ_CP004387_1_357117_361508

7. Isocitrate:NAD+ oxidoreductase (decarboxylating) (rxn00505_c0), EC 1.1.1.286, 1.1.1.41
   NAD + Isocitrate -> CO2 + NADH + 2-Oxoglutarate  (cytosol)
   KEGG R00709; MetaNetX MNXR100782

8. Isocitrate:NADP+ oxidoreductase (decarboxylating) (rxn01387_c0), EC 1.1.1.42
   NADP + Isocitrate <-> H+ + NADPH + Oxalosuccinate  (cytosol)
   Genes: NZ_CP004387_1_1989871_1991124
   KEGG R01899; MetaNetX MNXR105340

9. oxalosuccinate carboxy-lyase (2-oxoglutarate-forming) (rxn00199_c0), EC 1.1.1.42
   H+ + Oxalosuccinate -> CO2 + 2-Oxoglutarate  (cytosol)
   Genes: NZ_CP004387_1_1989871_1991124
   KEGG R00268; MetaNetX MNXR105305

10. Isocitrate:NADP+ oxidoreductase (rxn15278_c0), EC 1.1.1.42
   NADP + D-threo-Isocitric acid <-> H+ + NADPH + Oxalosuccinate  (cytosol)
   Genes: NZ_CP004387_1_1989871_1991124

11. Isocitrate:NADP+ oxidoreductase (rxn15279_c0), EC 1.1.1.42
   NADP + D-erythro-Isocitric acid <-> H+ + NADPH + Oxalosuccinate  (cytosol)
   Genes: NZ_CP004387_1_1989871_1991124

12. isocitrate hydro-lyase (cis-aconitate-forming) (rxn01388_c0), EC 4.2.1.3, 4.2.1.4
   Isocitrate <-> H2O + cis-Aconitate  (cytosol)
   Genes: NZ_CP004387_1_2207663_2210242
   KEGG R01900; MetaNetX MNXR95387

13. citrate hydro-lyase (cis-aconitate-forming) (rxn00974_c0), EC 4.2.1.3, 4.2.1.4
   Citrate <-> H2O + cis-Aconitate  (cytosol)
   Genes: NZ_CP004387_1_2207663_2210242
   KEGG R01325; MetaNetX MNXR95386

14. isocitrate hydro-lyase (cis-aconitate-forming) (rxn15280_c0), EC 4.2.1.3, 4.2.1.4
   D-threo-Isocitric acid <-> H2O + cis-Aconitate  (cytosol)
   Genes: NZ_CP004387_1_2207663_2210242

15. isocitrate hydro-lyase (cis-aconitate-forming) (rxn15281_c0), EC 4.2.1.3, 4.2.1.4
   D-erythro-Isocitric acid <-> H2O + cis-Aconitate  (cytosol)
   Genes: NZ_CP004387_1_2207663_2210242

16. citrate hydroxymutase (rxn15171_c0), EC 4.2.1.3, 4.2.1.4
   Citrate <-> D-threo-Isocitric acid  (cytosol)
   Genes: NZ_CP004387_1_2207663_2210242

17. Isocitrate:NADP+ oxidoreductase (decarboxylating) (rxn15022_c0), EC 1.1.1.42
   NADP + D-threo-Isocitric acid -> CO2 + 2-Oxoglutarate + NADPH  (cytosol)
   Genes: NZ_CP004387_1_1989871_1991124

18. isocitrate dehydrogenase (NAD+) (rxn27955_c0), EC 1.1.1.286, 1.1.1.41
   NAD + D-threo-Isocitric acid -> CO2 + NADH + 2-Oxoglutarate  (cytosol)

19. citrate hydroxymutase (rxn15172_c0), EC 4.2.1.3, 4.2.1.4
   Citrate <-> D-erythro-Isocitric acid  (cytosol)
   Genes: NZ_CP004387_1_2207663_2210242

20. Isocitrate:NADP+ oxidoreductase (decarboxylating) (rxn15023_c0), EC 1.1.1.42
   NADP + D-erythro-Isocitric acid -> CO2 + 2-Oxoglutarate + NADPH  (cytosol)
   Genes: NZ_CP004387_1_1989871_1991124

Genes: NZ_CP004387_1_1989871_1991124, NZ_CP004387_1_1293260_1295914, NZ_CP004387_1_2125615_2124545, NZ_CP004387_1_2207663_2210242, NZ_CP004387_1_357117_361508